superpathway of chorismate metabolism in an organism or community that the file does not name
Subsystem of unknown_taxon_SEED_model (freiburgermsu/CommScores), a genome-scale metabolic model of an organism or community that the file does not name. It holds 7 reactions and 8 genes.
The model file names no subsystems; reactions are grouped by the subsystem or pathway that their identifiers have in BiGG, VMH, KEGG or MetaCyc, so a group may be only a fragment of its pathway.

1. 1,4-dihydroxy-2-naphthoate octaprenyltransferase (rxn08333_c0), EC 2.5.1.74
   1-4-Dihydroxy-2-naphthoate + Farnesylfarnesylgeraniol => CO2 + PPi + 2-Demethylmenaquinol 8  (cytosol)
   Genes: BI_S3_assembly.RAST.CDS.4020 or BI_S3_assembly.RAST.CDS.4020_mRNA

2. S-adenosylmethione:2-demthylmenaquinole methyltransferase (menaquinone 8) (rxn08130_c0), EC 2.1.1.163
   S-Adenosyl-L-methionine + 2-Demethylmenaquinol 8 <=> S-Adenosyl-homocysteine + H+ + Menaquinol 8  (cytosol)
   Genes: BI_S3_assembly.RAST.CDS.4268

3. 5 demethylubiquinone 8 methyltransferase (rxn08353_c0), EC 2.1.1.64
   S-Adenosyl-L-methionine + 2-Octaprenyl-3-methyl-5-hydroxy-6-methoxy-1,4-benzoquinol <=> S-Adenosyl-homocysteine + H+ + Ubiquinol-8  (cytosol)
   Genes: BI_S3_assembly.RAST.CDS.2358

4. 2-Octaprenyl-6-methoxy-benzoquinol methylase (rxn09039_c0), EC 2.1.1.201
   S-Adenosyl-L-methionine + 2-Octaprenyl-6-methoxy-1,4-benzoquinol <=> S-Adenosyl-homocysteine + H+ + 2-Octaprenyl3-methyl-6-methoxy- 1,4-benzoquinol  (cytosol)
   Genes: BI_S3_assembly.RAST.CDS.4268

5. GTP 7,8-8,9-dihydrolase (rxn00299_c0), EC 3.5.4.16
   H2O + GTP => Formate + H+ + 7,8-Dihydroneopterin 3'-triphosphate  (cytosol)
   Genes: BI_S3_assembly.RAST.CDS.2413

6. rxn00418 (rxn00418_c0), EC 2.7.7.-
   ATP + L-Serine => PPi + (L-Seryl)adenylate  (cytosol)
   Genes: BI_S3_assembly.RAST.CDS.317 or BI_S3_assembly.RAST.CDS.317_mRNA

7. ATP:2,3-dihydroxybenzoate adenylyltransferase (rxn01093_c0), EC 2.7.7.58
   ATP + 2,3-Dihydroxybenzoate => PPi + (2,3-Dihydroxybenzoyl)adenylate  (cytosol)
   Genes: BI_S3_assembly.RAST.CDS.332

Genes: BI_S3_assembly.RAST.CDS.4020, BI_S3_assembly.RAST.CDS.4020_mRNA, BI_S3_assembly.RAST.CDS.2358, BI_S3_assembly.RAST.CDS.2413, BI_S3_assembly.RAST.CDS.317, BI_S3_assembly.RAST.CDS.317_mRNA, BI_S3_assembly.RAST.CDS.4268, BI_S3_assembly.RAST.CDS.332